One subsystem of EMBL GEMs endosymbiont of unidentified scaly snail isolate Monju, a genome-scale metabolic model of endosymbiont of unidentified scaly snail isolate Monju: 3 reactions.
The model file names no subsystems; reactions are grouped by the subsystem or pathway that their identifiers have in BiGG, VMH, KEGG or MetaCyc, so a group may be only a fragment of its pathway.

- H2O + Phosphatidylethanolamine (dihexadecanoyl, n-C16:0) => 2-Acyl-sn-glycero-3-phosphoethanolamine (n-C16:0) + H+ + Hexadecanoate (n-C16:0) in the cytosol. PLIPA1E160 (EC 3.1.1.32), no gene assigned.
- H2O + Phosphatidylethanolamine (dioctadecanoyl, n-C18:0) => 2-Acyl-sn-glycero-3-phosphoethanolamine (n-C18:0) + H+ + Octadecanoate (n-C18:0) in the cytosol. PLIPA1E180 (EC 3.1.1.32), no gene assigned.
- ATP + 9 Coenzyme A + 8 Flavin adenine dinucleotide oxidized + 8 H2O + 8 Nicotinamide adenine dinucleotide + Octadecanoate (n-C18:0) => 9 Acetyl-CoA + AMP + 8 Flavin adenine dinucleotide reduced + 8 H+ + 8 Nicotinamide adenine dinucleotide - reduced + Diphosphate in the cytosol. Fatty acid oxidation (octadecanoate), no gene assigned.

Subsystem: Fatty Acid Metabolism